Peroxisome - Brachyspira hyodysenteriae B204
KEGG pathway bhyb04146
Organism: Brachyspira hyodysenteriae B204 (Prokaryotes > Bacteria > Spirochaetota > Brachyspira)
Derived from the reference map by orthology, which does not show that the pathway is active here.
Only part of this genome's gene assignments is listed here.
Class: Cellular Processes > Transport and catabolism

Genes
  B204_001648: AMP-binding protein [K01897; EC 6.2.1.3]
